AGORA2 Escherichia coli DEC1C: Plant polysaccharide degradation
Organism: Escherichia coli DEC1C
6 reactions and 6 genes.

- Apigenin 7-O-beta-D-glucoside + UDP-apiose <=> Apigenin 7-O-[beta-D-apiosyl-(1->2)-beta-D-glucoside] + H+ + UDP in the cytosol. UDP-apiose:apigenin 7-O-beta-D-glucoside 2-O-beta-D-apiofuranosyltransferase, encoded by BC57_RS21715.
- L-arabinose + ATP <=> ADP + beta-L-Arabinose 1-phosphate in the cytosol. ATP:L-arabinose 1-phosphotransferase, encoded by WP_000144097.1 or BC57_RS02645.
- H2O + Melibiose => D-Galactose + D-glucose in the cytosol. a-galactosidase (melibiose) (EC 3.2.1.22), encoded by BC57_RS01260. MetaNetX MNXR93706.
- H2O + Stachyose <=> D-Galactose + Raffinose in the cytosol. a-galactosidase (stachyose) (EC 3.2.1.22), encoded by BC57_RS01260. MetaNetX MNXR35877.
- H2O + Raffinose => D-Galactose + Sucrose in the cytosol. Raffinose galactohydrolase (EC 3.2.1.22), encoded by BC57_RS01260. MetaNetX MNXR32322.
- H2O + Sucrose => D-Fructose + D-glucose in the cytosol. sucrose hydrolyzing enzyme (EC 3.2.1.26), encoded by BC57_RS20370 or WP_000649012.1. MetaNetX MNXR93687.

Genes: BC57_RS21715, WP_000144097.1, BC57_RS02645, BC57_RS01260, BC57_RS20370, WP_000649012.1